Transport, Outer Membrane Porin in Escherichia coli (genome 562.59071) (part 1 of 2)
Subsystem of BiGGr 562_59071, a genome-scale metabolic model of Escherichia coli (genome 562.59071). It holds 268 reactions and 9 genes.
The model file names no subsystems; reactions are grouped by the subsystem or pathway that their identifiers have in BiGG, VMH, KEGG or MetaCyc, so a group may be only a fragment of its pathway.

1. meso-2,6-Diaminoheptanedioate transport via diffusion (extracellular to periplasm)
   meso-2,6-diaminopimelic acid dizwitterion [extracellular space] <-> meso-2,6-diaminopimelic acid dizwitterion [periplasm]
   Genes: OMCLBPEP_02793 or OMCLBPEP_03498 or OMCLBPEP_03962 or OMCLBPEP_01654

2. 3-hydroxycinnamic acid transport via diffusion (extracellular to periplasm)
   trans-3-coumarate [extracellular space] <-> trans-3-coumarate [periplasm]
   Genes: OMCLBPEP_02793 or OMCLBPEP_03498 or OMCLBPEP_03962 or OMCLBPEP_01654

3. 3-(3-hydroxyphenyl)propionate transport via diffusion (extracellular to periplasm)
   3-(3-hydroxyphenyl)propanoate [extracellular space] <-> 3-(3-hydroxyphenyl)propanoate [periplasm]
   Genes: OMCLBPEP_03498 or OMCLBPEP_03962 or OMCLBPEP_01654 or OMCLBPEP_02793

4. Acetate transport via diffusion (extracellular to periplasm)
   acetate [extracellular space] <-> acetate [periplasm]
   Genes: OMCLBPEP_02793 or OMCLBPEP_03498 or OMCLBPEP_03962 or OMCLBPEP_01654

5. acetaldehyde transport via diffusion (extracellular to periplasm)
   acetaldehyde [extracellular space] <-> acetaldehyde [periplasm]
   Genes: OMCLBPEP_02793 or OMCLBPEP_03498 or OMCLBPEP_03962 or OMCLBPEP_01654

6. N-acetyl-D-mannosamine transport via diffusion (extracellular to periplasm)
   N-acetyl-D-mannosamine [extracellular space] <-> N-acetyl-D-mannosamine [periplasm]
   Genes: OMCLBPEP_01654 or OMCLBPEP_02793 or OMCLBPEP_03498 or OMCLBPEP_03962

7. L-glutamate transport via diffusion (extracellular to periplasm)
   L-glutamate(1-) [extracellular space] <-> L-glutamate(1-) [periplasm]
   Genes: OMCLBPEP_02793 or OMCLBPEP_03498 or OMCLBPEP_03962 or OMCLBPEP_01654

8. Glycine transport via diffusion (extracellular to periplasm)
   glycine [extracellular space] <-> glycine [periplasm]
   Genes: OMCLBPEP_02793 or OMCLBPEP_03498 or OMCLBPEP_03962 or OMCLBPEP_01654

9. Glyceraldehyde transport via diffusion (extracellular to periplasm)
   D-glyceraldehyde [extracellular space] <-> D-glyceraldehyde [periplasm]
   Genes: OMCLBPEP_02793 or OMCLBPEP_03498 or OMCLBPEP_03962 or OMCLBPEP_01654

10. Glycine betaine transport via diffusion (extracellular to periplasm)
   glycine betaine [extracellular space] <-> glycine betaine [periplasm]
   Genes: OMCLBPEP_02793 or OMCLBPEP_03498 or OMCLBPEP_03962 or OMCLBPEP_01654

11. glycerol transport via diffusion (extracellular to periplasm)
   glycerol [extracellular space] <-> glycerol [periplasm]
   Genes: OMCLBPEP_02793 or OMCLBPEP_03498 or OMCLBPEP_03962 or OMCLBPEP_01654

12. Glycerol-3-phosphate transport via diffusion (extracellular to periplasm)
   sn-glycerol 3-phosphate(2-) [extracellular space] <-> sn-glycerol 3-phosphate(2-) [periplasm]
   Genes: OMCLBPEP_02793 or OMCLBPEP_03498 or OMCLBPEP_03962 or OMCLBPEP_01654

13. glycolate transport via diffusion (extracellular to periplasm)
   glycolate [extracellular space] <-> glycolate [periplasm]
   Genes: OMCLBPEP_02793 or OMCLBPEP_03498 or OMCLBPEP_03962 or OMCLBPEP_01654

14. GTP transport via diffusion (extracellular to periplasm)
   GTP(4-) [extracellular space] <-> GTP(4-) [periplasm]
   Genes: OMCLBPEP_03962 or OMCLBPEP_01654 or OMCLBPEP_02793 or OMCLBPEP_03498

15. proton transport via diffusion (extracellular to periplasm)
   hydron [extracellular space] <-> hydron [periplasm]
   Genes: OMCLBPEP_02793 or OMCLBPEP_03498 or OMCLBPEP_03962 or OMCLBPEP_01654

16. hydrogen transport via diffusion (extracellular to periplasm)
   dihydrogen [extracellular space] <-> dihydrogen [periplasm]
   Genes: OMCLBPEP_02793 or OMCLBPEP_03498 or OMCLBPEP_03962 or OMCLBPEP_01654

17. H2O transport via diffusion (extracellular to periplasm)
   H2O [extracellular space] <-> H2O [periplasm]
   Genes: OMCLBPEP_04748 or OMCLBPEP_03868 or OMCLBPEP_03526 or OMCLBPEP_01654 or OMCLBPEP_02793 or OMCLBPEP_03962 or OMCLBPEP_03498

18. 1,5-Diaminopentane transport via diffusion (extracellular to periplasm)
   cadaverine(2+) [extracellular space] <-> cadaverine(2+) [periplasm]
   Genes: OMCLBPEP_02793 or OMCLBPEP_03498 or OMCLBPEP_03962 or OMCLBPEP_01654

19. (S)-Propane-1,2-diol transport via diffusion (extracellular to periplasm)
   (S)-propane-1,2-diol [extracellular space] <-> (S)-propane-1,2-diol [periplasm]
   Genes: OMCLBPEP_02793 or OMCLBPEP_03498 or OMCLBPEP_03962 or OMCLBPEP_01654

20. 2-dehydro-3-deoxy-D-gluconate transport via diffusion (extracellular to periplasm)
   2-dehydro-3-deoxy-D-gluconate [extracellular space] <-> 2-dehydro-3-deoxy-D-gluconate [periplasm]
   Genes: OMCLBPEP_02793 or OMCLBPEP_03498 or OMCLBPEP_03962 or OMCLBPEP_01654

21. D-galacturonate transport via diffusion (extracellular to periplasm)
   aldehydo-D-galacturonate [extracellular space] <-> aldehydo-D-galacturonate [periplasm]
   Genes: OMCLBPEP_02793 or OMCLBPEP_03498 or OMCLBPEP_03962 or OMCLBPEP_01654

22. D-galactose transport via diffusion (extracellular to periplasm)
   alpha-D-galactose [extracellular space] <-> alpha-D-galactose [periplasm]
   Genes: OMCLBPEP_02793 or OMCLBPEP_03498 or OMCLBPEP_03962 or OMCLBPEP_01654

23. D-galactarte transport via diffusion (extracellular to periplasm)
   galactarate(2-) [extracellular space] <-> galactarate(2-) [periplasm]
   Genes: OMCLBPEP_02793 or OMCLBPEP_03498 or OMCLBPEP_03962 or OMCLBPEP_01654

24. D-galactonate transport via diffusion (extracellular to periplasm)
   D-galactonate [extracellular space] <-> D-galactonate [periplasm]
   Genes: OMCLBPEP_02793 or OMCLBPEP_03498 or OMCLBPEP_03962 or OMCLBPEP_01654

25. Galactitol transport via diffusion (extracellular to periplasm)
   galactitol [extracellular space] <-> galactitol [periplasm]
   Genes: OMCLBPEP_02793 or OMCLBPEP_03498 or OMCLBPEP_03962 or OMCLBPEP_01654

26. D-glucosamine transport via diffusion (extracellular to periplasm)
   2-ammonio-2-deoxy-D-glucopyranose [extracellular space] <-> 2-ammonio-2-deoxy-D-glucopyranose [periplasm]
   Genes: OMCLBPEP_02793 or OMCLBPEP_03498 or OMCLBPEP_03962 or OMCLBPEP_01654

27. gamma-butyrobetaine transport via diffusion (extracellular to periplasm)
   4-(trimethylammonio)butanoate [extracellular space] <-> 4-(trimethylammonio)butanoate [periplasm]
   Genes: OMCLBPEP_02793 or OMCLBPEP_03498 or OMCLBPEP_03962 or OMCLBPEP_01654

28. Indole transport via diffusion (extracellular to periplasm)
   3H-indole [extracellular space] <-> 3H-indole [periplasm]
   Genes: OMCLBPEP_02793 or OMCLBPEP_03498 or OMCLBPEP_03962 or OMCLBPEP_01654

29. L-lactate transport via diffusion (extracellular to periplasm)
   (S)-lactate [extracellular space] <-> (S)-lactate [periplasm]
   Genes: OMCLBPEP_03498 or OMCLBPEP_03962 or OMCLBPEP_01654 or OMCLBPEP_02793

30. L-histidine transport via diffusion (extracellular to periplasm)
   L-histidine zwitterion [extracellular space] <-> L-histidine zwitterion [periplasm]
   Genes: OMCLBPEP_02793 or OMCLBPEP_03498 or OMCLBPEP_03962 or OMCLBPEP_01654

31. Hexanoate transport via diffusion (extracellular to periplasm)
   hexanoate [extracellular space] <-> hexanoate [periplasm]
   Genes: OMCLBPEP_02793 or OMCLBPEP_03498 or OMCLBPEP_03962 or OMCLBPEP_01654

32. Hypoxanthine transport via diffusion (extracellular to periplasm)
   hypoxanthine [extracellular space] <-> hypoxanthine [periplasm]
   Genes: OMCLBPEP_01654 or OMCLBPEP_02793 or OMCLBPEP_03498 or OMCLBPEP_03962

33. L-idonate transport via diffusion (extracellular to periplasm)
   L-idonate [extracellular space] <-> L-idonate [periplasm]
   Genes: OMCLBPEP_02793 or OMCLBPEP_03498 or OMCLBPEP_03962 or OMCLBPEP_01654

34. L-isoleucine transport via diffusion (extracellular to periplasm)
   L-isoleucine zwitterion [extracellular space] <-> L-isoleucine zwitterion [periplasm]
   Genes: OMCLBPEP_02793 or OMCLBPEP_03498 or OMCLBPEP_03962 or OMCLBPEP_01654

35. inositol transport via diffusion (extracellular to periplasm)
   myo-inositol [extracellular space] <-> myo-inositol [periplasm]
   Genes: OMCLBPEP_02793 or OMCLBPEP_03498 or OMCLBPEP_03962 or OMCLBPEP_01654

36. potassium transport via diffusion (extracellular to periplasm)
   potassium(1+) [extracellular space] <-> potassium(1+) [periplasm]
   Genes: OMCLBPEP_02793 or OMCLBPEP_03498 or OMCLBPEP_03962 or OMCLBPEP_01654

37. D-glucarate transport via diffusion (extracellular to periplasm)
   D-glucarate(2-) [extracellular space] <-> D-glucarate(2-) [periplasm]
   Genes: OMCLBPEP_02793 or OMCLBPEP_03498 or OMCLBPEP_03962 or OMCLBPEP_01654

38. D-gluconate transport via diffusion (extracellular to periplasm)
   D-gluconate [extracellular space] <-> D-gluconate [periplasm]
   Genes: OMCLBPEP_02793 or OMCLBPEP_03498 or OMCLBPEP_03962 or OMCLBPEP_01654

39. D-glucuronat transport via diffusion (extracellular to periplasm)
   D-glucopyranuronate [extracellular space] <-> D-glucopyranuronate [periplasm]
   Genes: OMCLBPEP_02793 or OMCLBPEP_03498 or OMCLBPEP_03962 or OMCLBPEP_01654

40. L-glutamine transport via diffusion (extracellular to periplasm)
   L-glutamine [extracellular space] <-> L-glutamine [periplasm]
   Genes: OMCLBPEP_03498 or OMCLBPEP_03962 or OMCLBPEP_01654 or OMCLBPEP_02793

41. oxygen transport via diffusion (extracellular to periplasm)
   dioxygen [extracellular space] <-> dioxygen [periplasm]
   Genes: OMCLBPEP_02793 or OMCLBPEP_03498 or OMCLBPEP_03962 or OMCLBPEP_01654

42. Octanoate transport via diffusion (extracellular to periplasm)
   octanoate [extracellular space] <-> octanoate [periplasm]
   Genes: OMCLBPEP_02793 or OMCLBPEP_03498 or OMCLBPEP_03962 or OMCLBPEP_01654

43. D-lactate transport via diffusion (extracellular to periplasm)
   (R)-lactate [extracellular space] <-> (R)-lactate [periplasm]
   Genes: OMCLBPEP_02793 or OMCLBPEP_03498 or OMCLBPEP_03962 or OMCLBPEP_01654

44. ornithine transport via diffusion (extracellular to periplasm)
   L-ornithinium(1+) [extracellular space] <-> L-ornithinium(1+) [periplasm]
   Genes: OMCLBPEP_02793 or OMCLBPEP_03498 or OMCLBPEP_03962 or OMCLBPEP_01654

45. fructoselysine transporter via diffusion (extracellular)
   fructosyllysine(1+) [extracellular space] <-> fructosyllysine(1+) [periplasm]
   Genes: OMCLBPEP_02793 or OMCLBPEP_03498 or OMCLBPEP_03962 or OMCLBPEP_01654

46. glucose transport via diffusion (extracellular to periplasm)
   D-glucopyranose [extracellular space] -> D-glucopyranose [periplasm]
   Genes: OMCLBPEP_04574

47. L-aspartate transport via diffusion (extracellular to periplasm)
   L-aspartate(1-) [extracellular space] <-> L-aspartate(1-) [periplasm]
   Genes: OMCLBPEP_02793 or OMCLBPEP_03498 or OMCLBPEP_03962 or OMCLBPEP_01654

48. L-phenylalanine transport via diffusion (extracellular to periplasm)
   L-phenylalanine zwitterion [extracellular space] <-> L-phenylalanine zwitterion [periplasm]
   Genes: OMCLBPEP_02793 or OMCLBPEP_03498 or OMCLBPEP_03962 or OMCLBPEP_01654

49. phosphate transport via diffusion (extracellular to periplasm)
   phosphate [extracellular space] <-> phosphate [periplasm]
   Genes: OMCLBPEP_02793 or OMCLBPEP_03498 or OMCLBPEP_03962 or OMCLBPEP_01654

50. L-rhamnose transport via diffusion (extracellular to periplasm)
   L-rhamnopyranose [extracellular space] <-> L-rhamnopyranose [periplasm]
   Genes: OMCLBPEP_02793 or OMCLBPEP_01654 or OMCLBPEP_03498 or OMCLBPEP_03962

51. Lactose transport via diffusion (extracellular to periplasm)
   lactose [extracellular space] <-> lactose [periplasm]
   Genes: OMCLBPEP_02793 or OMCLBPEP_03498 or OMCLBPEP_03962 or OMCLBPEP_01654

52. L-leucine transport via diffusion (extracellular to periplasm)
   L-leucine zwitterion [extracellular space] <-> L-leucine zwitterion [periplasm]
   Genes: OMCLBPEP_02793 or OMCLBPEP_03498 or OMCLBPEP_03962 or OMCLBPEP_01654

53. L-lysine transport via diffusion (extracellular to periplasm)
   L-lysinium(1+) [extracellular space] <-> L-lysinium(1+) [periplasm]
   Genes: OMCLBPEP_02793 or OMCLBPEP_03498 or OMCLBPEP_03962 or OMCLBPEP_01654

54. L-Lyxose transport via diffusion (extracellular to periplasm)
   L-lyxopyranose [extracellular space] <-> L-lyxopyranose [periplasm]
   Genes: OMCLBPEP_02793 or OMCLBPEP_03498 or OMCLBPEP_03962 or OMCLBPEP_01654

55. D-mannose transport via diffusion (extracellular to periplasm)
   D-mannopyranose [extracellular space] <-> D-mannopyranose [periplasm]
   Genes: OMCLBPEP_02793 or OMCLBPEP_03498 or OMCLBPEP_03962 or OMCLBPEP_01654

56. Mannose 6-phosphate transport via diffusion (extracellular to periplasm)
   alpha-D-mannose 6-phosphate(2-) [extracellular space] <-> alpha-D-mannose 6-phosphate(2-) [periplasm]
   Genes: OMCLBPEP_01654 or OMCLBPEP_02793 or OMCLBPEP_03498 or OMCLBPEP_03962

57. melibiose transport via diffusion (extracellular to periplasm)
   melibiose [extracellular space] <-> melibiose [periplasm]
   Genes: OMCLBPEP_02793 or OMCLBPEP_03498 or OMCLBPEP_03962 or OMCLBPEP_01654

58. Dimethyl sulfoxide transport via diffusion (extracellular to periplasm)
   dimethyl sulfoxide [extracellular space] <-> dimethyl sulfoxide [periplasm]
   Genes: OMCLBPEP_02793 or OMCLBPEP_03498 or OMCLBPEP_03962 or OMCLBPEP_01654

59. D-fructose transport via diffusion (extracellular to periplasm)
   beta-D-fructofuranose [extracellular space] <-> beta-D-fructofuranose [periplasm]
   Genes: OMCLBPEP_02793 or OMCLBPEP_03498 or OMCLBPEP_03962 or OMCLBPEP_01654

60. L-fucose transport via diffusion (extracellular to periplasm)
   alpha-L-fucose [extracellular space] <-> alpha-L-fucose [periplasm]
   Genes: OMCLBPEP_02793 or OMCLBPEP_03498 or OMCLBPEP_03962 or OMCLBPEP_01654

61. Fumarate transport via diffusion (extracellular to periplasm)
   fumarate(2-) [extracellular space] <-> fumarate(2-) [periplasm]
   Genes: OMCLBPEP_02793 or OMCLBPEP_03498 or OMCLBPEP_03962 or OMCLBPEP_01654

62. iron (II) transport via diffusion (extracellular to periplasm)
   iron(2+) [extracellular space] <-> iron(2+) [periplasm]
   Genes: OMCLBPEP_03962 or OMCLBPEP_01654 or OMCLBPEP_02793 or OMCLBPEP_03498

63. NMN transport via diffusion (extracellular to periplasm)
   NMN(-) [extracellular space] <-> NMN(-) [periplasm]
   Genes: OMCLBPEP_02793 or OMCLBPEP_03498 or OMCLBPEP_03962 or OMCLBPEP_01654

64. nitrite transport via diffusion (extracellular to periplasm)
   nitrite [extracellular space] <-> nitrite [periplasm]
   Genes: OMCLBPEP_02793 or OMCLBPEP_03498 or OMCLBPEP_03962 or OMCLBPEP_01654

65. 23cAMP transport via diffusion (extracellular to periplasm)
   2',3'-cyclic AMP(1-) [extracellular space] <-> 2',3'-cyclic AMP(1-) [periplasm]
   Genes: OMCLBPEP_02793 or OMCLBPEP_03498 or OMCLBPEP_03962 or OMCLBPEP_01654

66. 23cCMP transport via diffusion (extracellular to periplasm)
   2',3'-cyclic CMP(1-) [extracellular space] <-> 2',3'-cyclic CMP(1-) [periplasm]
   Genes: OMCLBPEP_02793 or OMCLBPEP_03498 or OMCLBPEP_03962 or OMCLBPEP_01654

67. 23cUMP transport via diffusion (extracellular to periplasm)
   2',3'-cyclic UMP(1-) [extracellular space] <-> 2',3'-cyclic UMP(1-) [periplasm]
   Genes: OMCLBPEP_02793 or OMCLBPEP_03498 or OMCLBPEP_03962 or OMCLBPEP_01654

68. 23cGMP transport via diffusion (extracellular to periplasm)
   2',3'-cyclic GMP(1-) [extracellular space] <-> 2',3'-cyclic GMP(1-) [periplasm]
   Genes: OMCLBPEP_02793 or OMCLBPEP_03498 or OMCLBPEP_03962 or OMCLBPEP_01654

69. 3AMP transport via diffusion (extracellular to periplasm)
   3'-AMP(2-) [extracellular space] <-> 3'-AMP(2-) [periplasm]
   Genes: OMCLBPEP_02793 or OMCLBPEP_03498 or OMCLBPEP_03962 or OMCLBPEP_01654

70. 3CMP transport via diffusion (extracellular to periplasm)
   3'-CMP(2-) [extracellular space] <-> 3'-CMP(2-) [periplasm]
   Genes: OMCLBPEP_02793 or OMCLBPEP_03498 or OMCLBPEP_03962 or OMCLBPEP_01654

71. GDP transport via diffusion (extracellular to periplasm)
   GDP(3-) [extracellular space] <-> GDP(3-) [periplasm]
   Genes: OMCLBPEP_03498 or OMCLBPEP_03962 or OMCLBPEP_01654 or OMCLBPEP_02793

72. Trimethylamine transport via diffusion (extracellular to periplasm)
   trimethylammonium [extracellular space] <-> trimethylammonium [periplasm]
   Genes: OMCLBPEP_02793 or OMCLBPEP_03498 or OMCLBPEP_03962 or OMCLBPEP_01654

73. Trimethylamine N-oxide transport via diffusion (extracellular to periplasm)
   trimethylamine N-oxide [extracellular space] <-> trimethylamine N-oxide [periplasm]
   Genes: OMCLBPEP_02793 or OMCLBPEP_03498 or OMCLBPEP_03962 or OMCLBPEP_01654

74. trehalose transport via diffusion (extracellular to periplasm)
   alpha,alpha-trehalose [extracellular space] <-> alpha,alpha-trehalose [periplasm]
   Genes: OMCLBPEP_02793 or OMCLBPEP_03498 or OMCLBPEP_03962 or OMCLBPEP_01654

75. L-tryptophan transport via diffusion (extracellular to periplasm)
   L-tryptophan zwitterion [extracellular space] <-> L-tryptophan zwitterion [periplasm]
   Genes: OMCLBPEP_02793 or OMCLBPEP_03498 or OMCLBPEP_03962 or OMCLBPEP_01654

76. Pantothenate transport via diffusion (extracellular to periplasm)
   (R)-pantothenate [extracellular space] <-> (R)-pantothenate [periplasm]
   Genes: OMCLBPEP_02793 or OMCLBPEP_03498 or OMCLBPEP_03962 or OMCLBPEP_01654

77. L-tyrosine transport via diffusion (extracellular to periplasm)
   L-tyrosine [extracellular space] <-> L-tyrosine [periplasm]
   Genes: OMCLBPEP_02793 or OMCLBPEP_03498 or OMCLBPEP_03962 or OMCLBPEP_01654

78. uracil transport via diffusion (extracellular to periplasm)
   uracil [extracellular space] <-> uracil [periplasm]
   Genes: OMCLBPEP_02793 or OMCLBPEP_03498 or OMCLBPEP_03962 or OMCLBPEP_01654

79. Urea transport via diffusion (extracellular to periplasm)
   carbamimidic acid [extracellular space] <-> carbamimidic acid [periplasm]
   Genes: OMCLBPEP_02793 or OMCLBPEP_03498 or OMCLBPEP_03962 or OMCLBPEP_01654

80. ethanesulfonate transport via diffusion (extracellular to periplasm)
   ethanesulfonate [extracellular space] <-> ethanesulfonate [periplasm]
   Genes: OMCLBPEP_02793 or OMCLBPEP_03498 or OMCLBPEP_03962 or OMCLBPEP_01654

81. butanesulfonate transport via diffusion (extracellular to periplasm)
   butane-1-sulfonate [extracellular space] <-> butane-1-sulfonate [periplasm]
   Genes: OMCLBPEP_02793 or OMCLBPEP_03498 or OMCLBPEP_03962 or OMCLBPEP_01654

82. lipoate transport via diffusion (extracellular to periplasm)
   (R)-lipoic acid [extracellular space] <-> (R)-lipoic acid [periplasm]
   Genes: OMCLBPEP_03962 or OMCLBPEP_01654 or OMCLBPEP_03498 or OMCLBPEP_02793

83. L-valine transport via diffusion (extracellular to periplasm)
   L-valine zwitterion [extracellular space] <-> L-valine zwitterion [periplasm]
   Genes: OMCLBPEP_02793 or OMCLBPEP_03498 or OMCLBPEP_03962 or OMCLBPEP_01654

84. xanthine transport via diffusion (extracellular to periplasm)
   7H-xanthine [extracellular space] <-> 7H-xanthine [periplasm]
   Genes: OMCLBPEP_02793 or OMCLBPEP_03498 or OMCLBPEP_03962 or OMCLBPEP_01654

85. D-xylose transport via diffusion (extracellular to periplasm)
   D-xylopyranose [extracellular space] <-> D-xylopyranose [periplasm]
   Genes: OMCLBPEP_02793 or OMCLBPEP_03498 or OMCLBPEP_03962 or OMCLBPEP_01654

86. 3-phenylpropionate transport via diffusion (extracellular to periplasm)
   3-phenylpropionate [extracellular space] <-> 3-phenylpropionate [periplasm]
   Genes: OMCLBPEP_02793 or OMCLBPEP_03498 or OMCLBPEP_03962 or OMCLBPEP_01654

87. 4-aminobutyrate transport via diffusion (extracellular to periplasm)
   gamma-aminobutyric acid [extracellular space] <-> gamma-aminobutyric acid [periplasm]
   Genes: OMCLBPEP_02793 or OMCLBPEP_03498 or OMCLBPEP_03962 or OMCLBPEP_01654

88. Phosphonate transport via diffusion (extracellular to periplasm)
   hydrogenphosphite [extracellular space] <-> hydrogenphosphite [periplasm]
   Genes: OMCLBPEP_02793 or OMCLBPEP_03498 or OMCLBPEP_03962 or OMCLBPEP_01654

89. beta D-galactose transport via diffusion (extracellular to periplasm)
   beta-D-galactose [extracellular space] <-> beta-D-galactose [periplasm]
   Genes: OMCLBPEP_01654 or OMCLBPEP_02793 or OMCLBPEP_03498 or OMCLBPEP_03962

90. putrescine transport via diffusion (extracellular to periplasm)
   1,4-butanediammonium [extracellular space] <-> 1,4-butanediammonium [periplasm]
   Genes: OMCLBPEP_02793 or OMCLBPEP_03498 or OMCLBPEP_03962 or OMCLBPEP_01654

91. pyruvate transport via diffusion (extracellular to periplasm)
   pyruvate [extracellular space] <-> pyruvate [periplasm]
   Genes: OMCLBPEP_02793 or OMCLBPEP_03498 or OMCLBPEP_03962 or OMCLBPEP_01654

92. sulfoaceate transport via diffusion (extracellular to periplasm)
   sulfonatoacetate [extracellular space] <-> sulfonatoacetate [periplasm]
   Genes: OMCLBPEP_03962 or OMCLBPEP_01654 or OMCLBPEP_02793 or OMCLBPEP_03498

93. D-serine transport via diffusion (extracellular to periplasm)
   D-serine [extracellular space] <-> D-serine [periplasm]
   Genes: OMCLBPEP_02793 or OMCLBPEP_03498 or OMCLBPEP_03962 or OMCLBPEP_01654

94. L-serine transport via diffusion (extracellular to periplasm)
   L-serine [extracellular space] <-> L-serine [periplasm]
   Genes: OMCLBPEP_02793 or OMCLBPEP_03498 or OMCLBPEP_03962 or OMCLBPEP_01654

95. nitric oxide transport via diffusion (extracellular to periplasm)
   nitric oxide [extracellular space] <-> nitric oxide [periplasm]
   Genes: OMCLBPEP_02793 or OMCLBPEP_03498 or OMCLBPEP_03962 or OMCLBPEP_01654

96. nitrious oxide transport via diffusion (extracellular to periplasm)
   dinitrogen oxide [extracellular space] <-> dinitrogen oxide [periplasm]
   Genes: OMCLBPEP_02793 or OMCLBPEP_03498 or OMCLBPEP_03962 or OMCLBPEP_01654

97. phenethylamine transport via diffusion (extracellular to periplasm)
   2-phenylethanaminium [extracellular space] <-> 2-phenylethanaminium [periplasm]
   Genes: OMCLBPEP_02793 or OMCLBPEP_03498 or OMCLBPEP_03962 or OMCLBPEP_01654

98. phenethylacetaldehyde transport via diffusion (extracellular to periplasm)
   phenylacetaldehyde [extracellular space] <-> phenylacetaldehyde [periplasm]
   Genes: OMCLBPEP_02793 or OMCLBPEP_03498 or OMCLBPEP_03962 or OMCLBPEP_01654

99. N-acetyl-D-galactosamine 1-phosphate transport via diffusion (extracellular to periplasm)
   N-acetyl-alpha-D-galactosamine 1-phosphate(2-) [extracellular space] <-> N-acetyl-alpha-D-galactosamine 1-phosphate(2-) [periplasm]
   Genes: OMCLBPEP_02793 or OMCLBPEP_03498 or OMCLBPEP_03962 or OMCLBPEP_01654

100. N-acetyl-D-galactosamine transport via diffusion (extracellular to periplasm)
   N-acetyl-alpha-D-galactosamine [extracellular space] <-> N-acetyl-alpha-D-galactosamine [periplasm]
   Genes: OMCLBPEP_02793 or OMCLBPEP_03498 or OMCLBPEP_03962 or OMCLBPEP_01654

101. D-glucuronate 1-phosphate transport via diffusion (extracellular to periplasm)
   1-phosphonato-alpha-D-glucuronate(3-) [extracellular space] <-> 1-phosphonato-alpha-D-glucuronate(3-) [periplasm]
   Genes: OMCLBPEP_02793 or OMCLBPEP_03498 or OMCLBPEP_03962 or OMCLBPEP_01654

102. UDP-D-glucuronate transport via diffusion (extracellular to periplasm)
   UDP-alpha-D-glucuronate(3-) [extracellular space] <-> UDP-alpha-D-glucuronate(3-) [periplasm]
   Genes: OMCLBPEP_02793 or OMCLBPEP_03498 or OMCLBPEP_03962 or OMCLBPEP_01654

103. isethionate transport via diffusion (extracellular to periplasm)
   isethionate [extracellular space] <-> isethionate [periplasm]
   Genes: OMCLBPEP_02793 or OMCLBPEP_03498 or OMCLBPEP_03962 or OMCLBPEP_01654

104. UDPglucose transport via diffusion (extracellular to periplasm)
   UDP-alpha-D-glucose(2-) [extracellular space] <-> UDP-alpha-D-glucose(2-) [periplasm]
   Genes: OMCLBPEP_02793 or OMCLBPEP_03498 or OMCLBPEP_03962 or OMCLBPEP_01654

105. UDPgalactose transport via diffusion (extracellular to periplasm)
   UDP-alpha-D-galactose(2-) [extracellular space] <-> UDP-alpha-D-galactose(2-) [periplasm]
   Genes: OMCLBPEP_03498 or OMCLBPEP_03962 or OMCLBPEP_01654 or OMCLBPEP_02793

106. N-acetyl-D-glucosamine 1-phosphate transport via diffusion (extracellular to periplasm)
   N-acetyl-alpha-D-glucosamine 1-phosphate(2-) [extracellular space] <-> N-acetyl-alpha-D-glucosamine 1-phosphate(2-) [periplasm]
   Genes: OMCLBPEP_02793 or OMCLBPEP_03498 or OMCLBPEP_03962 or OMCLBPEP_01654

107. UDP-N-acetyl-D-glucosamine transport via diffusion (extracellular to periplasm)
   UDP-N-acetyl-alpha-D-glucosamine(2-) [extracellular space] <-> UDP-N-acetyl-alpha-D-glucosamine(2-) [periplasm]
   Genes: OMCLBPEP_02793 or OMCLBPEP_03498 or OMCLBPEP_03962 or OMCLBPEP_01654

108. UDP-N-acetyl-D-galactosamine transport via diffusion (extracellular to periplasm)
   UDP-N-acetyl-alpha-D-galactosamine(2-) [extracellular space] <-> UDP-N-acetyl-alpha-D-galactosamine(2-) [periplasm]
   Genes: OMCLBPEP_02793 or OMCLBPEP_03498 or OMCLBPEP_03962 or OMCLBPEP_01654

109. Cyanide transport via diffusion (extracellular to periplasm)
   hydrogen cyanide [extracellular space] <-> hydrogen cyanide [periplasm]
   Genes: OMCLBPEP_02793 or OMCLBPEP_03498 or OMCLBPEP_03962 or OMCLBPEP_01654

110. sulfite transport via diffusion (extracellular to periplasm)
   sulfite [extracellular space] <-> sulfite [periplasm]
   Genes: OMCLBPEP_02793 or OMCLBPEP_03498 or OMCLBPEP_03962 or OMCLBPEP_01654

111. Thiocyanate transport via diffusion (extracellular to periplasm)
   thiocyanate [extracellular space] <-> thiocyanate [periplasm]
   Genes: OMCLBPEP_02793 or OMCLBPEP_03498 or OMCLBPEP_03962 or OMCLBPEP_01654

112. L-methionine S-oxide diffusion (extracellular)
   L-methionine (S)-S-oxide [extracellular space] <-> L-methionine (S)-S-oxide [periplasm]
   Genes: OMCLBPEP_02793 or OMCLBPEP_03498 or OMCLBPEP_03962 or OMCLBPEP_01654

113. L-methionine R-oxide diffusion (extracellular)
   L-methionine (R)-S-oxide [extracellular space] <-> L-methionine (R)-S-oxide [periplasm]
   Genes: OMCLBPEP_02793 or OMCLBPEP_03498 or OMCLBPEP_03962 or OMCLBPEP_01654

114. 3UMP transport via diffusion (extracellular to periplasm)
   3'-UMP(2-) [extracellular space] <-> 3'-UMP(2-) [periplasm]
   Genes: OMCLBPEP_02793 or OMCLBPEP_03498 or OMCLBPEP_03962 or OMCLBPEP_01654

115. methanesulfonate transport via diffusion (extracellular to periplasm)
   methanesulfonate [extracellular space] <-> methanesulfonate [periplasm]
   Genes: OMCLBPEP_02793 or OMCLBPEP_03498 or OMCLBPEP_03962 or OMCLBPEP_01654

116. 3GMP transport via diffusion (extracellular to periplasm)
   guanosine 3'-monophosphate(2-) [extracellular space] <-> guanosine 3'-monophosphate(2-) [periplasm]
   Genes: OMCLBPEP_02793 or OMCLBPEP_03498 or OMCLBPEP_03962 or OMCLBPEP_01654

117. sulfate transport via diffusion (extracellular to periplasm)
   sulfate [extracellular space] <-> sulfate [periplasm]
   Genes: OMCLBPEP_02793 or OMCLBPEP_03498 or OMCLBPEP_03962 or OMCLBPEP_01654

118. dopamine transport via diffusion (extracellular to periplasm)
   dopaminium(1+) [extracellular space] <-> dopaminium(1+) [periplasm]
   Genes: OMCLBPEP_02793 or OMCLBPEP_03498 or OMCLBPEP_03962 or OMCLBPEP_01654

119. 4-hydroxyphenylacetaldehyde transport via diffusion (extracellular to periplasm)
   (4-hydroxyphenyl)acetaldehyde [extracellular space] <-> (4-hydroxyphenyl)acetaldehyde [periplasm]
   Genes: OMCLBPEP_02793 or OMCLBPEP_03498 or OMCLBPEP_03962 or OMCLBPEP_01654

120. spermidine transport via diffusion (extracellular to periplasm)
   spermidine(3+) [extracellular space] <-> spermidine(3+) [periplasm]
   Genes: OMCLBPEP_01654 or OMCLBPEP_02793 or OMCLBPEP_03498 or OMCLBPEP_03962

121. ethanolamine transport via diffusion (extracellular)
   ethanolaminium(1+) [extracellular space] <-> ethanolaminium(1+) [periplasm]
   Genes: OMCLBPEP_02793 or OMCLBPEP_03498 or OMCLBPEP_03962 or OMCLBPEP_01654

122. glycerophosphserine transport via diffusion (extracellular to periplasm)
   sn-glycero-3-phosphoserine(1-) [extracellular space] <-> sn-glycero-3-phosphoserine(1-) [periplasm]
   Genes: OMCLBPEP_02793 or OMCLBPEP_03498 or OMCLBPEP_03962 or OMCLBPEP_01654

123. succinate transport via diffusion (extracellular to periplasm)
   succinate(2-) [extracellular space] <-> succinate(2-) [periplasm]
   Genes: OMCLBPEP_02793 or OMCLBPEP_03498 or OMCLBPEP_03962 or OMCLBPEP_01654

124. sucrose transport transport via diffusion (extracellular to periplasm)
   sucrose [extracellular space] <-> sucrose [periplasm]
   Genes: OMCLBPEP_02793 or OMCLBPEP_03498 or OMCLBPEP_03962 or OMCLBPEP_01654

125. Glycerol-2-phosphate transport via diffusion (extracellular to periplasm)
   glycerol 2-phosphate(2-) [extracellular space] <-> glycerol 2-phosphate(2-) [periplasm]
   Genes: OMCLBPEP_02793 or OMCLBPEP_03498 or OMCLBPEP_03962 or OMCLBPEP_01654

126. phospho-L-serine transport via diffusion (extracellular to periplasm)
   O-phosphonato-L-serine(2-) [extracellular space] <-> O-phosphonato-L-serine(2-) [periplasm]
   Genes: OMCLBPEP_02793 or OMCLBPEP_03498 or OMCLBPEP_03962 or OMCLBPEP_01654

127. Tartrate transport via diffusion (extracellular to periplasm)
   L-tartrate(2-) [extracellular space] <-> L-tartrate(2-) [periplasm]
   Genes: OMCLBPEP_02793 or OMCLBPEP_03498 or OMCLBPEP_03962 or OMCLBPEP_01654

128. Ribose 5-phosphate transport via diffusion (extracellular to periplasm)
   D-ribofuranose 5-phosphate(2-) [extracellular space] <-> D-ribofuranose 5-phosphate(2-) [periplasm]
   Genes: OMCLBPEP_02793 or OMCLBPEP_03498 or OMCLBPEP_03962 or OMCLBPEP_01654

129. phospho-L-threonine transport via diffusion (extracellular to periplasm)
   O-phosphonato-L-threonine(2-) [extracellular space] <-> O-phosphonato-L-threonine(2-) [periplasm]
   Genes: OMCLBPEP_02793 or OMCLBPEP_03498 or OMCLBPEP_03962 or OMCLBPEP_01654

130. phopho-L-tyrosine transport via diffusion (extracellular to periplasm)
   O(4)-phosphonatotyrosine(2-) [extracellular space] <-> O(4)-phosphonatotyrosine(2-) [periplasm]
   Genes: OMCLBPEP_02793 or OMCLBPEP_03498 or OMCLBPEP_03962 or OMCLBPEP_01654

131. taurine transport via diffusion (extracellular to periplasm)
   taurine [extracellular space] <-> taurine [periplasm]
   Genes: OMCLBPEP_02793 or OMCLBPEP_03498 or OMCLBPEP_03962 or OMCLBPEP_01654

132. L-threonine transport via diffusion (extracellular to periplasm)
   L-threonine zwitterion [extracellular space] <-> L-threonine zwitterion [periplasm]
   Genes: OMCLBPEP_02793 or OMCLBPEP_03498 or OMCLBPEP_03962 or OMCLBPEP_01654

133. thymidine transport via diffusion (extracellular to periplasm)
   thymidine [extracellular space] <-> thymidine [periplasm]
   Genes: OMCLBPEP_02793 or OMCLBPEP_03498 or OMCLBPEP_03962 or OMCLBPEP_01654

134. citrate transport via diffusion (extracellular to periplasm)
   citrate(3-) [extracellular space] <-> citrate(3-) [periplasm]
   Genes: OMCLBPEP_02793 or OMCLBPEP_03498 or OMCLBPEP_03962 or OMCLBPEP_01654